C_symbiosum (DriesClose/Validation-PaRMMoSaHN): L-tyrosine biosynthesis II
Organism: an organism or community that the file does not name
3 reactions and 5 genes.

reaction | equation | compartment | EC | gene rule | PMID
rxn01256_c0: Chorismate pyruvatemutase | Chorismate -> Prephenate | cytosol | 5.4.99.5 | NOEMGP_08750 | -
rxn01270_c0: L-arogenate:2-oxoglutarate aminotransferase | Oxaloacetate + Pretyrosine <-> L-Aspartate + Prephenate | cytosol | 2.6.1.78 | NOEMGP_12130 or NOEMGP_17970 or NOEMGP_18415 or NOEMGP_22015 | -
rxn05036_c0: L-arogenate:2-oxoglutarate aminotransferase | 2-Oxoglutarate + Pretyrosine <-> L-Glutamate + Prephenate | cytosol | 2.6.1.79 | NOEMGP_12130 or NOEMGP_17970 or NOEMGP_22015 | -

Genes: NOEMGP_08750, NOEMGP_12130, NOEMGP_17970, NOEMGP_18415, NOEMGP_22015